Lactobacillus_SEED_model (itsamit/BovineGut): Reactions with no subsystem (part 2 of 3)
Organism: an organism or community that the file does not name
428 reactions and 196 genes.

173. 10-methyl-3-oxo-dodecanoyl-ACP:NADP+ oxidoreductase, EC 1.1.1.0
   H+ + NADPH + 10-methyl-3-oxo-dodecanoyl-ACP → NADP + 10-methyl-3-hydroxy-dodecanoyl-ACP  (cytosol_0)
   Genes: unknown gene

174. 10-methyl-3-hydroxy-dodecanoyl-ACP hydro-lyase, EC 4.2.1.0
   10-methyl-3-hydroxy-dodecanoyl-ACP → 10-methyl-trans-dodec-2-enoyl-ACP + H2O  (cytosol_0)
   Genes: unknown gene

175. 10-methyl-trans-dodec-2-enoyl-ACP:NAD+ oxidoreductase (A-specific), EC 1.3.1.0
   NADH + H+ + 10-methyl-trans-dodec-2-enoyl-ACP → NAD + 10-methyl-dodecanoyl-ACP  (cytosol_0)
   Genes: fig|6666666.1104740.peg.1453

176. 10-methyl-dodecanoyl-ACP:malonyl-[acyl-carrier-protein] C-acyltransferase (decarboxylating), EC 2.3.1.0
   Malonyl-acyl-carrierprotein- + 10-methyl-dodecanoyl-ACP → CO2 + ACP + 12-methyl-3-oxo-tetra-decanoyl-ACP  (cytosol_0)
   Genes: (fig|6666666.1104740.peg.1459) and (fig|6666666.1104740.peg.491 or fig|6666666.1104740.peg.1463)

177. 12-methyl-3-oxo-tetra-decanoyl-ACP:NADP+ oxidoreductase, EC 1.1.1.0
   H+ + 12-methyl-3-oxo-tetra-decanoyl-ACP + NADPH → NADP + 12-methyl-3-hydroxy-tetra-decanoyl-ACP  (cytosol_0)
   Genes: unknown gene

178. 12-methyl-3-hydroxy-tetra-decanoyl-ACP hydro-lyase, EC 4.2.1.0
   12-methyl-3-hydroxy-tetra-decanoyl-ACP → 12-methyl-trans-tetra-dec-2-enoyl-ACP + H2O  (cytosol_0)
   Genes: unknown gene

179. 12-methyl-trans-tetra-dec-2-enoyl-ACP:NAD+ oxidoreductase (A-specific), EC 1.3.1.0
   NADH + H+ + 12-methyl-trans-tetra-dec-2-enoyl-ACP → NAD + 12-methyl-tetra-decanoyl-ACP  (cytosol_0)
   Genes: fig|6666666.1104740.peg.1453

180. 12-methyl-tetra-decanoyl-ACP:malonyl-[acyl-carrier-protein] C-acyltransferase (decarboxylating), EC 2.3.1.0
   Malonyl-acyl-carrierprotein- + 12-methyl-tetra-decanoyl-ACP → CO2 + ACP + 14-methyl-3-oxo-hexa-decanoyl-ACP  (cytosol_0)
   Genes: (fig|6666666.1104740.peg.1459) and (fig|6666666.1104740.peg.1463 or fig|6666666.1104740.peg.491)

181. 14-methyl-3-oxo-hexa-decanoyl-ACP:NADP+ oxidoreductase, EC 1.1.1.0
   NADPH + H+ + 14-methyl-3-oxo-hexa-decanoyl-ACP → 14-methyl-3-hydroxy-hexa-decanoyl-ACP + NADP  (cytosol_0)
   Genes: unknown gene

182. 14-methyl-3-hydroxy-hexa-decanoyl-ACP hydro-lyase, EC 4.2.1.0
   14-methyl-3-hydroxy-hexa-decanoyl-ACP → 14-methyl-trans-hexa-dec-2-enoyl-ACP + H2O  (cytosol_0)
   Genes: unknown gene

183. 14-methyl-trans-hexa-dec-2-enoyl-ACP:NAD+ oxidoreductase (A-specific), EC 1.3.1.0
   NADH + H+ + 14-methyl-trans-hexa-dec-2-enoyl-ACP → NAD + 14-methyl-hexa-decanoyl-ACP  (cytosol_0)
   Genes: fig|6666666.1104740.peg.1453

184. DNA replication
   → DNA replication  (cytosol_0)
   Genes: unknown gene and (fig|6666666.1104740.peg.590) and unknown gene and (fig|6666666.1104740.peg.1347) and (fig|6666666.1104740.peg.897) and (fig|6666666.1104740.peg.869) and (fig|6666666.1104740.peg.1114) and (fig|6666666.1104740.peg.509) and (fig|6666666.1104740.peg.594) and (fig|6666666.1104740.peg.2110) and (fig|6666666.1104740.peg.857) and (fig|6666666.1104740.peg.589) and (fig|6666666.1104740.peg.587) and (fig|6666666.1104740.peg.2116) and unknown genes and (fig|6666666.1104740.peg.1187) and (fig|6666666.1104740.peg.1065) and (fig|6666666.1104740.peg.593) and unknown gene and (fig|6666666.1104740.peg.868) and (fig|6666666.1104740.peg.881) and (fig|6666666.1104740.peg.1814)

185. ATP:guanidinoethyyl-methyl-phosphate phosphotransferase, EC 2.7.3.7
   ATP + Guanidinoethyl methyl phosphate ⇌ ADP + H+ + N'-Phosphoguanidinoethyl methyl phosphate  (cytosol_0)
   Genes: fig|6666666.1104740.peg.264

186. ATP:D-ribose-5-phosphate 1-phosphotransferase, EC 2.7.1.18
   ATP + H+ + ribose-5-phosphate ⇌ ADP + Ribose 1,5-bisphosphate  (cytosol_0)
   Genes: fig|6666666.1104740.peg.1411

187. Lysophospholipase L1 (2-acylglycerophosphoethanolamine, n-C16:1) (periplasm), EC 3.1.1.5
   H2O + 1-Acyl-sn-glycero-3-phosphoethanolamine hexadec-9-enoyl ⇌ H+ + Glycerophosphoethanolamine + hexadecenoate  (cytosol_0)
   Genes: fig|6666666.1104740.peg.1607

188. Lysophospholipase L2 (2-acylglycerophosphoethanolamine, n-C12:0), EC 3.1.1.5
   H2O + 2-Acyl-sn-glycero-3-phosphoethanolamine dodecanoyl ⇌ H+ + Glycerophosphoethanolamine + ddca  (cytosol_0)
   Genes: fig|6666666.1104740.peg.1607

189. Lysophospholipase L1 (2-acylglycerophosphoethanolamine, n-C18:1) (periplasm), EC 3.1.1.5
   H2O + L-2-Lysophosphatidylethanolamine ⇌ H+ + Glycerophosphoethanolamine + octadecenoate  (cytosol_0)
   Genes: fig|6666666.1104740.peg.1607

190. Lysophospholipase L2 (2-acylglycerophosphoethanolamine, n-C16:0), EC 3.1.1.5
   H2O + 2-Acyl-sn-glycero-3-phosphoethanolamine (n-C16:0) ⇌ H+ + Palmitate + Glycerophosphoethanolamine  (cytosol_0)
   Genes: fig|6666666.1104740.peg.1607

191. Lysophospholipase L1 (2-acylglycerophosphotidate, n-C16:0) (periplasm), EC 3.1.1.5
   H2O + 1-hexadecanoyl-sn-glycerol 3-phosphate ⇌ 2 H+ + Glycerol-3-phosphate + Palmitate  (cytosol_0)
   Genes: fig|6666666.1104740.peg.1607

192. isopentadecanoyl-CDPdiacylglycerol:sn-glycerol-3-phosphate 3-phosphatidyltransferase, EC 2.7.8.5
   Glycerol-3-phosphate + CDP-1,2-diisopentadecanoylglycerol ⇌ CMP + Diisopentadecanoylphosphatidylglycerophosphate  (cytosol_0)
   Genes: fig|6666666.1104740.peg.1852

193. isopentadecanoyl-Phosphatidylglycerophosphate phosphohydrolase, EC 3.1.3.27
   H2O + Diisopentadecanoylphosphatidylglycerophosphate → Phosphate + H+ + Diisopentadecanoylphosphatidylglycerol  (cytosol_0)
   Genes: fig|6666666.1104740.peg.742

194. Lysophospholipase L2 (2-acylglycerophosphotidate, n-C12:0), EC 3.1.1.5
   H2O + 2-dodecanoyl-sn-glycerol 3-phosphate ⇌ 2 H+ + Glycerol-3-phosphate + ddca  (cytosol_0)
   Genes: fig|6666666.1104740.peg.1607

195. Lysophospholipase L1 (2-acylglycerophosphotidate, n-C12:0) (periplasm), EC 3.1.1.5
   H2O + 1-dodecanoyl-sn-glycerol 3-phosphate ⇌ H+ + Glycerol-3-phosphate + ddca  (cytosol_0)
   Genes: fig|6666666.1104740.peg.1607

196. Lysophospholipase L2 (2-acylglycerophosphotidate, n-C18:1), EC 3.1.1.5
   H2O + 2-octadec-11-enoyl-sn-glycerol 3-phosphate ⇌ 2 H+ + Glycerol-3-phosphate + octadecenoate  (cytosol_0)
   Genes: fig|6666666.1104740.peg.1607

197. Lysophospholipase L1 (2-acylglycerophosphotidate, n-C18:1) (periplasm), EC 3.1.1.5
   H2O + 1-octadec-11-enoyl-sn-glycerol 3-phosphate ⇌ 2 H+ + Glycerol-3-phosphate + octadecenoate  (cytosol_0)
   Genes: fig|6666666.1104740.peg.1607

198. anteisopentadecanoyl-CDPdiacylglycerol:sn-glycerol-3-phosphate 3-phosphatidyltransferase, EC 2.7.8.5
   Glycerol-3-phosphate + CDP-1,2-dianteisopentadecanoylglycerol ⇌ CMP + Dianteisopentadecanoylphosphatidylglycerophosphate  (cytosol_0)
   Genes: fig|6666666.1104740.peg.1852

199. anteisopentadecanoyl-Phosphatidylglycerophosphate phosphohydrolase, EC 3.1.3.27
   H2O + Dianteisopentadecanoylphosphatidylglycerophosphate → Phosphate + H+ + Dianteisopentadecanoylphosphatidylglycerol  (cytosol_0)
   Genes: fig|6666666.1104740.peg.742

200. Phosphatidylglycerol synthase (n-C16:0), EC 2.7.8.5
   Glycerol-3-phosphate + CDP-1,2-dihexadecanoylglycerol ⇌ CMP + Phosphatidylglycerophosphate dihexadecanoyl  (cytosol_0)
   Genes: fig|6666666.1104740.peg.1852

201. phosphatidylglycerol phosphate phosphatase (n-C16:0), EC 3.1.3.27
   H2O + Phosphatidylglycerophosphate dihexadecanoyl → Phosphate + H+ + Phosphatidylglycerol dihexadecanoyl  (cytosol_0)
   Genes: fig|6666666.1104740.peg.742

202. Phosphatidylglycerol synthase (n-C18:1), EC 2.7.8.5
   Glycerol-3-phosphate + CDP-1,2-dioctadec-11-enoylglycerol ⇌ CMP + Phosphatidylglycerophosphate dioctadec-11-enoyl  (cytosol_0)
   Genes: fig|6666666.1104740.peg.1852

203. phosphatidylglycerol phosphate phosphatase (n-C18:1), EC 3.1.3.27
   H2O + Phosphatidylglycerophosphate dioctadec-11-enoyl → Phosphate + H+ + Phosphatidylglycerol dioctadec-11-enoyl  (cytosol_0)
   Genes: fig|6666666.1104740.peg.742

204. Lysophospholipase L2 (2-acylglycerophosphotidate, n-C18:0), EC 3.1.1.5
   H2O + 2-octadecanoyl-sn-glycerol 3-phosphate ⇌ 2 H+ + Glycerol-3-phosphate + ocdca  (cytosol_0)
   Genes: fig|6666666.1104740.peg.1607

205. Lysophospholipase L1 (2-acylglycerophosphotidate, n-C18:0) (periplasm), EC 3.1.1.5
   H2O + 1-octadecanoyl-sn-glycerol 3-phosphate ⇌ H+ + Glycerol-3-phosphate + ocdca  (cytosol_0)
   Genes: fig|6666666.1104740.peg.1607

206. isohexadecanoyl-CDPdiacylglycerol:sn-glycerol-3-phosphate 3-phosphatidyltransferase, EC 2.7.8.5
   Glycerol-3-phosphate + CDP-1,2-diisohexadecanoylglycerol ⇌ CMP + Diisohexadecanoylphosphatidylglycerophosphate  (cytosol_0)
   Genes: fig|6666666.1104740.peg.1852

207. isohexadecanoyl-Phosphatidylglycerophosphate phosphohydrolase, EC 3.1.3.27
   H2O + Diisohexadecanoylphosphatidylglycerophosphate → Phosphate + H+ + Diisohexadecanoylphosphatidylglycerol  (cytosol_0)
   Genes: fig|6666666.1104740.peg.742

208. Lysophospholipase L2 (2-acylglycerophosphotidate, n-C16:1), EC 3.1.1.5
   H2O + 2-hexadec-9-enoyl-sn-glycerol 3-phosphate ⇌ 2 H+ + Glycerol-3-phosphate + hexadecenoate  (cytosol_0)
   Genes: fig|6666666.1104740.peg.1607

209. Phosphatidylglycerol synthase (n-C18:0), EC 2.7.8.5
   Glycerol-3-phosphate + CDP-1,2-dioctadecanoylglycerol ⇌ CMP + Phosphatidylglycerophosphate dioctadecanoyl  (cytosol_0)
   Genes: fig|6666666.1104740.peg.1852

210. phosphatidylglycerol phosphate phosphatase (n-C18:0), EC 3.1.3.27
   H2O + Phosphatidylglycerophosphate dioctadecanoyl → Phosphate + H+ + Phosphatidylglycerol dioctadecanoyl  (cytosol_0)
   Genes: fig|6666666.1104740.peg.742

211. stearoyl-cardiolipin synthase
   2 Phosphatidylglycerol dioctadecanoyl → Stearoylcardiolipin (B. subtilis) + Glycerol  (cytosol_0)
   Genes: unknown gene

212. Lysophospholipase L2 (2-acylglycerophosphotidate, n-C16:0), EC 3.1.1.5
   H2O + 2-hexadecanoyl-sn-glycerol 3-phosphate ⇌ 2 H+ + Glycerol-3-phosphate + Palmitate  (cytosol_0)
   Genes: fig|6666666.1104740.peg.1607

213. Phosphatidylglycerol synthase (n-C14:1), EC 2.7.8.5
   Glycerol-3-phosphate + CDP-1,2-ditetradec-7-enoylglycerol ⇌ CMP + Phosphatidylglycerophosphate ditetradec-7-enoyl  (cytosol_0)
   Genes: fig|6666666.1104740.peg.1852

214. phosphatidylglycerol phosphate phosphatase (n-C14:1), EC 3.1.3.27
   H2O + Phosphatidylglycerophosphate ditetradec-7-enoyl → Phosphate + H+ + Phosphatidylglycerol ditetradec-7-enoyl  (cytosol_0)
   Genes: fig|6666666.1104740.peg.742

215. Lysophospholipase L2 (2-acylglycerophosphotidate, n-C14:0), EC 3.1.1.5
   H2O + 2-tetradecanoyl-sn-glycerol 3-phosphate ⇌ 2 H+ + Glycerol-3-phosphate + Myristic acid  (cytosol_0)
   Genes: fig|6666666.1104740.peg.1607

216. Phosphatidylglycerol synthase (n-C14:0), EC 2.7.8.5
   Glycerol-3-phosphate + CDP-1,2-ditetradecanoylglycerol ⇌ CMP + Phosphatidylglycerophosphate ditetradecanoyl  (cytosol_0)
   Genes: fig|6666666.1104740.peg.1852

217. phosphatidylglycerol phosphate phosphatase (n-C14:0), EC 3.1.3.27
   H2O + Phosphatidylglycerophosphate ditetradecanoyl → Phosphate + H+ + Phosphatidylglycerol ditetradecanoyl  (cytosol_0)
   Genes: fig|6666666.1104740.peg.742

218. Lysophospholipase L1 (2-acylglycerophosphotidate, n-C16:1) (periplasm), EC 3.1.1.5
   H2O + 1-hexadec-9-enoyl-sn-glycerol 3-phosphate ⇌ 2 H+ + Glycerol-3-phosphate + hexadecenoate  (cytosol_0)
   Genes: fig|6666666.1104740.peg.1607

219. isotetradecanoyl-CDPdiacylglycerol:sn-glycerol-3-phosphate 3-phosphatidyltransferase, EC 2.7.8.5
   Glycerol-3-phosphate + CDP-1,2-diisotetradecanoylglycerol ⇌ CMP + Diisotetradecanoylphosphatidylglycerophosphate  (cytosol_0)
   Genes: fig|6666666.1104740.peg.1852

220. isotetradecanoyl-Phosphatidylglycerophosphate phosphohydrolase, EC 3.1.3.27
   H2O + Diisotetradecanoylphosphatidylglycerophosphate → Phosphate + H+ + Diisotetradecanoylphosphatidylglycerol  (cytosol_0)
   Genes: fig|6666666.1104740.peg.742

221. Lysophospholipase L1 (2-acylglycerophosphotidate, n-C14:0) (periplasm), EC 3.1.1.5
   H2O + 1-tetradecanoyl-sn-glycerol 3-phosphate ⇌ H+ + Glycerol-3-phosphate + Myristic acid  (cytosol_0)
   Genes: fig|6666666.1104740.peg.1607

222. Phosphatidylglycerol synthase (n-C12:0), EC 2.7.8.5
   Glycerol-3-phosphate + CDP-1,2-didodecanoylglycerol ⇌ CMP + Phosphatidylglycerophosphate didodecanoyl  (cytosol_0)
   Genes: fig|6666666.1104740.peg.1852

223. phosphatidylglycerol phosphate phosphatase (n-C14:0), EC 3.1.3.27
   H2O + Phosphatidylglycerophosphate didodecanoyl → Phosphate + H+ + Phosphatidylglycerol didodecanoyl  (cytosol_0)
   Genes: fig|6666666.1104740.peg.742

224. Phosphatidylglycerol synthase (n-C16:1), EC 2.7.8.5
   Glycerol-3-phosphate + CDP-1,2-dihexadec-9-enoylglycerol ⇌ CMP + Phosphatidylglycerophosphate dihexadec-9-enoyl  (cytosol_0)
   Genes: fig|6666666.1104740.peg.1852

225. phosphatidylglycerol phosphate phosphatase (n-C16:1), EC 3.1.3.27
   H2O + Phosphatidylglycerophosphate dihexadec-9-enoyl → Phosphate + H+ + Phosphatidylglycerol dihexadec-9-enoyl  (cytosol_0)
   Genes: fig|6666666.1104740.peg.742

226. Lysophospholipase L2 (2-acylglycerophosphoethanolamine, n-C14:0), EC 3.1.1.5
   H2O + 2-Acyl-sn-glycero-3-phosphoethanolamine tetradecanoyl ⇌ H+ + Glycerophosphoethanolamine + Myristic acid  (cytosol_0)
   Genes: fig|6666666.1104740.peg.1607

227. Lysophospholipase L2 (2-acylglycerophosphoethanolamine, n-C18:1), EC 3.1.1.5
   H2O + 2-Acyl-sn-glycero-3-phosphoethanolamine octadec-11-enoyl ⇌ H+ + Glycerophosphoethanolamine + octadecenoate  (cytosol_0)
   Genes: fig|6666666.1104740.peg.1607

228. Lysophospholipase L2 (2-acylglycerophosphoethanolamine, n-C18:0), EC 3.1.1.5
   H2O + 2-Acyl-sn-glycero-3-phosphoethanolamine (n-C18:0) ⇌ H+ + Glycerophosphoethanolamine + ocdca  (cytosol_0)
   Genes: fig|6666666.1104740.peg.1607

229. Lysophospholipase L1 (2-acylglycerophosphoethanolamine, n-C14:0) (periplasm), EC 3.1.1.5
   H2O + 1-Acyl-sn-glycero-3-phosphoethanolamine tetradecanoyl ⇌ H+ + Glycerophosphoethanolamine + Myristic acid  (cytosol_0)
   Genes: fig|6666666.1104740.peg.1607

230. Lysophospholipase L1 (2-acylglycerophosphoethanolamine, n-C12:0) (periplasm), EC 3.1.1.5
   H2O + 1-Acyl-sn-glycero-3-phosphoethanolamine dodecanoyl ⇌ H+ + Glycerophosphoethanolamine + ddca  (cytosol_0)
   Genes: fig|6666666.1104740.peg.1607

231. Lysophospholipase L1 (2-acylglycerophosphoethanolamine, n-C16:0) (periplasm), EC 3.1.1.5
   H2O + 1-Acyl-sn-glycero-3-phosphoethanolamine hexadecanoyl ⇌ H+ + Palmitate + Glycerophosphoethanolamine  (cytosol_0)
   Genes: fig|6666666.1104740.peg.1607

232. Lysophospholipase L1 (2-acylglycerophosphoglycerol, n-C16:0) (periplasm), EC 3.1.1.5
   H2O + 1-Acyl-sn-glycero-3-phosphoglycerol hexadecanoyl ⇌ H+ + Palmitate + Glycerophosphoglycerol  (cytosol_0)
   Genes: fig|6666666.1104740.peg.1607

233. Lysophospholipase L2 (2-acylglycerophosphoglycerol, n-C16:0), EC 3.1.1.5
   H2O + 2-Acyl-sn-glycero-3-phosphoglycerol hexadecanoyl ⇌ H+ + Palmitate + Glycerophosphoglycerol  (cytosol_0)
   Genes: fig|6666666.1104740.peg.1607

234. Glycerophosphodiester phosphodiesterase (Glycerophosphoglycerol), EC 3.1.4.46
   H2O + Glycerophosphoglycerol → H+ + Glycerol-3-phosphate + Glycerol  (cytosol_0)
   Genes: fig|6666666.1104740.peg.267 or fig|6666666.1104740.peg.424

235. Lysophospholipase L1 (2-acylglycerophosphoglycerol, n-C16:1) (periplasm), EC 3.1.1.5
   H2O + 1-Acyl-sn-glycero-3-phosphoglycerol hexadec-9-enoyl ⇌ H+ + Glycerophosphoglycerol + hexadecenoate  (cytosol_0)
   Genes: fig|6666666.1104740.peg.1607

236. Lysophospholipase L2 (2-acylglycerophosphoglycerol, n-C12:0), EC 3.1.1.5
   H2O + 2-Acyl-sn-glycero-3-phosphoglycerol dodecanoyl ⇌ H+ + ddca + Glycerophosphoglycerol  (cytosol_0)
   Genes: fig|6666666.1104740.peg.1607

237. Lysophospholipase L1 (2-acylglycerophosphoglycerol, n-C12:0) (periplasm), EC 3.1.1.5
   H2O + 1-Acyl-sn-glycero-3-phosphoglycerol dodecanoyl ⇌ H+ + ddca + Glycerophosphoglycerol  (cytosol_0)
   Genes: fig|6666666.1104740.peg.1607

238. Lysophospholipase L1 (2-acylglycerophosphoglycerol, n-C18:0) (periplasm), EC 3.1.1.5
   H2O + 1-Acyl-sn-glycero-3-phosphoglycerol octadecanoyl ⇌ H+ + ocdca + Glycerophosphoglycerol  (cytosol_0)
   Genes: fig|6666666.1104740.peg.1607

239. Lysophospholipase L2 (2-acylglycerophosphoglycerol, n-C18:0), EC 3.1.1.5
   H2O + 2-Acyl-sn-glycero-3-phosphoglycerol octadecanoyl ⇌ H+ + ocdca + Glycerophosphoglycerol  (cytosol_0)
   Genes: fig|6666666.1104740.peg.1607

240. Phospholipase A1 (phosphatidate, n-C18:0) (periplasm), EC 3.1.1.32
   2-octadecanoyl-sn-glycerol 3-phosphate + H+ + ocdca → 1,2-dioctadecanoyl-sn-glycerol 3-phosphate + H2O  (cytosol_0)
   Genes: unknown gene

241. CDP-diacylglycerol synthetase (n-C18:0), EC 2.7.7.41
   CTP + 1,2-dioctadecanoyl-sn-glycerol 3-phosphate ⇌ PPi + H+ + CDP-1,2-dioctadecanoylglycerol  (cytosol_0)
   Genes: fig|6666666.1104740.peg.1240

242. Phosphatidylserine syntase (n-C18:0), EC 2.7.8.8
   L-Serine + CDP-1,2-dioctadecanoylglycerol → CMP + 2 H+ + phosphatidylserine dioctadecanoyl  (cytosol_0)
   Genes: fig|6666666.1104740.peg.1845

243. Phosphatidylserine decarboxylase (n-C18:0), EC 4.1.1.65
   2 H+ + phosphatidylserine dioctadecanoyl ⇌ CO2 + phosphatidylethanolamine dioctadecanoyl  (cytosol_0)
   Genes: fig|6666666.1104740.peg.1846

244. diacylglycerol kinase (n-C18:0), EC 2.7.1.107
   ATP + 1,2-Diacyl-sn-glycerol dioctadecanoyl ⇌ ADP + 1,2-dioctadecanoyl-sn-glycerol 3-phosphate  (cytosol_0)
   Genes: fig|6666666.1104740.peg.822

245. Lysophospholipase L1 (2-acylglycerophosphoglycerol, n-C14:1) (periplasm), EC 3.1.1.5
   H2O + 1-Acyl-sn-glycero-3-phosphoglycerol tetradec-7-enoyl ⇌ H+ + Glycerophosphoglycerol + tetradecenoate  (cytosol_0)
   Genes: fig|6666666.1104740.peg.1607

246. Lysophospholipase L2 (2-acylglycerophosphoglycerol, n-C14:0), EC 3.1.1.5
   H2O + 2-Acyl-sn-glycero-3-phosphoglycerol tetradecanoyl ⇌ H+ + Glycerophosphoglycerol + Myristic acid  (cytosol_0)
   Genes: fig|6666666.1104740.peg.1607

247. Lysophospholipase L2 (2-acylglycerophosphoglycerol, n-C18:1), EC 3.1.1.5
   H2O + 2-Acyl-sn-glycero-3-phosphoglycerol octadec-11-enoyl ⇌ H+ + Glycerophosphoglycerol + octadecenoate  (cytosol_0)
   Genes: fig|6666666.1104740.peg.1607

248. Lysophospholipase L1 (2-acylglycerophosphoglycerol, n-C14:0) (periplasm), EC 3.1.1.5
   H2O + 1-Acyl-sn-glycero-3-phosphoglycerol tetradecanoyl ⇌ H+ + Glycerophosphoglycerol + Myristic acid  (cytosol_0)
   Genes: fig|6666666.1104740.peg.1607

249. Lysophospholipase L1 (2-acylglycerophosphoglycerol, n-C18:1) (periplasm), EC 3.1.1.5
   H2O + 1-Acyl-sn-glycero-3-phosphoglycerol octadec-11-enoyl ⇌ H+ + Glycerophosphoglycerol + octadecenoate  (cytosol_0)
   Genes: fig|6666666.1104740.peg.1607

250. Lysophospholipase L2 (2-acylglycerophosphoglycerol, n-C16:1), EC 3.1.1.5
   H2O + 2-Acyl-sn-glycero-3-phosphoglycerol hexadec-9-enoyl ⇌ H+ + Glycerophosphoglycerol + hexadecenoate  (cytosol_0)
   Genes: fig|6666666.1104740.peg.1607

251. Lysophospholipase L2 (2-acylglycerophosphoethanolamine, n-C16:1), EC 3.1.1.5
   H2O + 2-Acyl-sn-glycero-3-phosphoethanolamine hexadec-9-enoyl ⇌ H+ + Glycerophosphoethanolamine + hexadecenoate  (cytosol_0)
   Genes: fig|6666666.1104740.peg.1607

252. Lysophospholipase L1 (2-acylglycerophosphoethanolamine, n-C14:1) (periplasm), EC 3.1.1.5
   H2O + 1-Acyl-sn-glycero-3-phosphoethanolamine tetradec-7-enoyl ⇌ H+ + Glycerophosphoethanolamine + tetradecenoate  (cytosol_0)
   Genes: fig|6666666.1104740.peg.1607

253. rxn03463, EC 2.4.99.8
   CMP-N-acetylneuraminate + GT1a ⇌ CMP + H+ + GQ1  (cytosol_0)
   Genes: fig|6666666.1104740.peg.124

254. Acylneuraminyl hydrolase, EC 3.2.1.18
   Neu5Ac + GT1b ⇌ H2O + GQ1  (cytosol_0)
   Genes: fig|6666666.1104740.peg.377

255. Lactose galactohydrolase, EC 3.2.1.108, 3.2.1.23
   H2O + LACT ⇌ D-Glucose + Galactose  (cytosol_0)
   Genes: fig|6666666.1104740.peg.1505 or fig|6666666.1104740.peg.1505

256. Maltodextrin glucosidase (maltopentaose)
   H2O + Maltopentaose ⇌ D-Glucose + Maltotetraose  (cytosol_0)
   Genes: fig|6666666.1104740.peg.168

257. Maltodextrin glucosidase (maltohexaose)
   H2O + Maltohexaose ⇌ D-Glucose + Maltopentaose  (cytosol_0)
   Genes: fig|6666666.1104740.peg.168

258. Maltodextrin glucosidase (maltotetraose)
   H2O + Maltotetraose ⇌ D-Glucose + Amylotriose  (cytosol_0)
   Genes: fig|6666666.1104740.peg.168

259. D glucose aldose ketose isomerase, EC 5.3.1.5
   D-Glucose ⇌ D-Fructose  (cytosol_0)
   Genes: fig|6666666.1104740.peg.943

260. ATP:D-fructose 6-phosphotransferase, EC 2.7.1.1, 2.7.1.4
   ATP + D-Fructose ⇌ ADP + H+ + D-fructose-6-phosphate  (cytosol_0)
   Genes: fig|6666666.1104740.peg.108

261. ITP:D-fructose-6-phosphate 1-phosphotransferase, EC 2.7.1.11
   ITP + D-fructose-6-phosphate ⇌ H+ + IDP + D-fructose-1,6-bisphosphate  (cytosol_0)
   Genes: fig|6666666.1104740.peg.1724 or fig|6666666.1104740.peg.1838

262. UTP:D-fructose-6-phosphate 1-phosphotransferase, EC 2.7.1.11
   UTP + D-fructose-6-phosphate ⇌ UDP + H+ + D-fructose-1,6-bisphosphate  (cytosol_0)
   Genes: fig|6666666.1104740.peg.1838 or fig|6666666.1104740.peg.1724

263. ADP:D-fructose-6-phosphate 1-phosphotransferase, EC 2.7.1.146
   ADP + D-fructose-6-phosphate ⇌ AMP + 2 H+ + D-fructose-1,6-bisphosphate  (cytosol_0)
   Genes: fig|6666666.1104740.peg.924

264. CTP:D-fructose-6-phosphate 1-phosphotransferase, EC 2.7.1.11
   CTP + D-fructose-6-phosphate ⇌ H+ + CDP + D-fructose-1,6-bisphosphate  (cytosol_0)
   Genes: fig|6666666.1104740.peg.1838 or fig|6666666.1104740.peg.1724

265. D mannose 6 phosphate aldose ketose isomerase, EC 5.3.1.8
   D-mannose-6-phosphate ⇌ D-fructose-6-phosphate  (cytosol_0)
   Genes: fig|6666666.1104740.peg.1414

266. D glucose 6 phosphate aldose ketose isomerase, EC 5.3.1.9
   D-glucose-6-phosphate ⇌ D-fructose-6-phosphate  (cytosol_0)
   Genes: fig|6666666.1104740.peg.943

267. Maltodextrin glucosidase (maltoheptaose)
   H2O + Maltoheptaose ⇌ D-Glucose + Maltohexaose  (cytosol_0)
   Genes: fig|6666666.1104740.peg.168

268. beta-glucosidase (methyl-alpha-D-glucoside), EC 3.2.1.21
   H2O + alpha-Methyl-D-glucoside ⇌ D-Glucose + Methanol  (cytosol_0)
   Genes: fig|6666666.1104740.peg.377

269. beta-glucosidase, EC 3.2.1.21
   H2O + beta-Methylglucoside ⇌ D-Glucose + Methanol  (cytosol_0)
   Genes: fig|6666666.1104740.peg.377

270. Gal beta1 3GalNAc beta1 4Gal beta1 4Glc beta1 1Cer galactohydrolase, EC 3.2.1.23
   H2O + GA1 ⇌ Galactose + GA2  (cytosol_0)
   Genes: fig|6666666.1104740.peg.1505

271. rxn06752, EC 3.2.1.18
   H2O + GM2 ⇌ Neu5Ac + GA2  (cytosol_0)
   Genes: fig|6666666.1104740.peg.377

272. rxn06394, EC 3.2.1.18
   Neu5Ac + LacCer ⇌ H2O + GM3  (cytosol_0)
   Genes: fig|6666666.1104740.peg.377

273. rxn03467, EC 3.2.1.18
   H2O + GT1b ⇌ Neu5Ac + GD1b  (cytosol_0)
   Genes: fig|6666666.1104740.peg.377

274. rxn06760, EC 3.2.1.18
   Neu5Ac + GM1 ⇌ H2O + GD1a  (cytosol_0)
   Genes: fig|6666666.1104740.peg.377

275. rxn03185, EC 2.4.99.8
   CMP-N-acetylneuraminate + GD1a ⇌ CMP + H+ + GT1b  (cytosol_0)
   Genes: fig|6666666.1104740.peg.124

276. rxn06759, EC 2.4.99.8
   CMP-N-acetylneuraminate + GM1 ⇌ CMP + H+ + GD1b  (cytosol_0)
   Genes: fig|6666666.1104740.peg.124

277. ATP:nucleoside-phosphate phosphotransferase, EC 2.7.4.4
   ATP + Nucleoside phosphate ⇌ ADP + NDP  (cytosol_0)
   Genes: fig|6666666.1104740.peg.900

278. myristoyl-lipoteichoic acid synthesis (n=24), unlinked, D-alanine substituted
   24 ATP + 24 D-Alanine + Myristoyllipoteichoic acid (n=24), linked, unsubstituted → 24 PPi + 24 AMP + 50 H+ + Myristoyllipoteichoic acid (n=24), linked, D-alanine substituted  (cytosol_0)
   Genes: fig|6666666.1104740.peg.1780

279. diacylglycerol kinase (n-C14:1), EC 2.7.1.107
   ATP + 1,2-Diacyl-sn-glycerol ditetradec-7-enoyl ⇌ ADP + 1,2-ditetradec-7-enoyl-sn-glycerol 3-phosphate  (cytosol_0)
   Genes: fig|6666666.1104740.peg.822

280. CDP-diacylglycerol synthetase (n-C14:1), EC 2.7.7.41
   CTP + 1,2-ditetradec-7-enoyl-sn-glycerol 3-phosphate ⇌ PPi + H+ + CDP-1,2-ditetradec-7-enoylglycerol  (cytosol_0)
   Genes: fig|6666666.1104740.peg.1240

281. Phosphatidylserine syntase (n-C14:1), EC 2.7.8.8
   L-Serine + CDP-1,2-ditetradec-7-enoylglycerol → CMP + 2 H+ + phosphatidylserine ditetradec-7-enoyl  (cytosol_0)
   Genes: fig|6666666.1104740.peg.1845

282. Phosphatidylserine decarboxylase (n-C14:1), EC 4.1.1.65
   2 H+ + phosphatidylserine ditetradec-7-enoyl ⇌ CO2 + phosphatidylethanolamine ditetradec-7-enoyl  (cytosol_0)
   Genes: fig|6666666.1104740.peg.1846

283. O3 acetyl L serine thiosulfate 2 amino 2 carboxyethyltransferase reducing L cysteine forming, EC 2.5.1.47, 2.5.1.49
   H2S2O3 + O-Acetyl-L-serine + trdrd → Acetate + H+ + Sulfite + L-Cysteine + trdox  (cytosol_0)
   Genes: fig|6666666.1104740.peg.563

284. rxn02687, EC 1.1.1.379, 1.2.1.-
   NAD + (R)-Mandelate ⇌ NADH + H+ + Benzoylformate  (cytosol_0)
   Genes: fig|6666666.1104740.peg.1033

285. ATP sedoheptulose 1 phosphotransferase, EC 2.7.1.3
   ATP + Volemulose ⇌ ADP + Sedoheptulose 1-phosphate  (cytosol_0)
   Genes: fig|6666666.1104740.peg.2191

286. reduced riboflavin NAD plus oxidoreductase, EC 1.5.1.30, 1.5.1.41
   NADH + 2 H+ + Riboflavin ⇌ NAD + Reduced riboflavin  (cytosol_0)
   Genes: fig|6666666.1104740.peg.121

287. NAD kinase (dTTP), EC 2.7.1.23
   NAD + TTP ⇌ NADP + H+ + dTDP  (cytosol_0)
   Genes: fig|6666666.1104740.peg.1948

288. methionyl aminopeptidase
   H2O + gly-pro-L → Glycine + L-Proline  (cytosol_0)
   Genes: fig|6666666.1104740.peg.2028 or fig|6666666.1104740.peg.117

289. lactate oxidation, EC 1.1.2.3
   L-Lactate + Ubiquinone-8 → Pyruvate + Ubiquinol-8  (cytosol_0)
   Genes: fig|6666666.1104740.peg.2034 or fig|6666666.1104740.peg.1623

290. pyruvate ferredoxin oxidoreductase, EC 1.2.7.1
   CO2 + Acetyl-CoA + H+ + Reducedferredoxin ⇌ CoA + Pyruvate + Oxidizedferredoxin  (cytosol_0)

291. 2-oxoglutarate synthase (rev), EC 1.2.7.3
   CO2 + H+ + Succinyl-CoA + Reducedferredoxin ⇌ CoA + 2-Oxoglutarate + Oxidizedferredoxin  (cytosol_0)

292. isopentadecanoyl-Diacylglycerol kinase, EC 2.7.1.107
   ATP + 1,2-Diisopentadecanoyl-sn-glycerol ⇌ ADP + 1,2-diisopentadecanoyl-sn-glycerol 3-phosphate  (cytosol_0)
   Genes: fig|6666666.1104740.peg.822

293. isopentadecanoyl-phosphatidate cytidylyltransferase, EC 2.7.7.41
   CTP + 1,2-diisopentadecanoyl-sn-glycerol 3-phosphate ⇌ PPi + H+ + CDP-1,2-diisopentadecanoylglycerol  (cytosol_0)
   Genes: fig|6666666.1104740.peg.1240

294. isopentadecanoyl-CDPdiacylglycerol-serine O-phosphatidyltransferase, EC 2.7.8.8
   L-Serine + CDP-1,2-diisopentadecanoylglycerol → CMP + 2 H+ + Diisopentadecanoylphosphatidylserine  (cytosol_0)
   Genes: fig|6666666.1104740.peg.1845

295. isopentadecanoyl-phosphatidylserine decarboxylase, EC 4.1.1.65
   2 H+ + Diisopentadecanoylphosphatidylserine ⇌ CO2 + Diisopentadecanoylphosphatidylethanolamine  (cytosol_0)
   Genes: fig|6666666.1104740.peg.1846

296. Biuret amidohydrolase, EC 3.5.1.84
   H2O + H+ + Biuret ⇌ CO2 + NH3 + Urea  (cytosol_0)
   Genes: fig|6666666.1104740.peg.1867 or fig|6666666.1104740.peg.1829

297. diacylglycerol kinase (n-C18:1), EC 2.7.1.107
   ATP + 1,2-Diacyl-sn-glycerol dioctadec-11-enoyl ⇌ ADP + 1,2-dioctadec-11-enoyl-sn-glycerol 3-phosphate  (cytosol_0)
   Genes: fig|6666666.1104740.peg.822

298. CDP-diacylglycerol synthetase (n-C18:1), EC 2.7.7.41
   CTP + 1,2-dioctadec-11-enoyl-sn-glycerol 3-phosphate ⇌ PPi + H+ + CDP-1,2-dioctadec-11-enoylglycerol  (cytosol_0)
   Genes: fig|6666666.1104740.peg.1240

299. Phosphatidylserine syntase (n-C18:1), EC 2.7.8.8
   L-Serine + CDP-1,2-dioctadec-11-enoylglycerol → CMP + 2 H+ + phosphatidylserine dioctadec-11-enoyl  (cytosol_0)
   Genes: fig|6666666.1104740.peg.1845

300. Phosphatidylserine decarboxylase (n-C18:1), EC 4.1.1.65
   2 H+ + phosphatidylserine dioctadec-11-enoyl ⇌ CO2 + phosphatidylethanolamine dioctadec-11-enoyl  (cytosol_0)
   Genes: fig|6666666.1104740.peg.1846

301. diacylglycerol kinase (n-C16:0), EC 2.7.1.107
   ATP + 1,2-Diacyl-sn-glycerol dihexadecanoyl ⇌ ADP + 1,2-dihexadecanoyl-sn-glycerol 3-phosphate  (cytosol_0)
   Genes: fig|6666666.1104740.peg.822

302. CDP-diacylglycerol synthetase (n-C16:0), EC 2.7.7.41
   CTP + 1,2-dihexadecanoyl-sn-glycerol 3-phosphate ⇌ PPi + H+ + CDP-1,2-dihexadecanoylglycerol  (cytosol_0)
   Genes: fig|6666666.1104740.peg.1240

303. Phosphatidylserine syntase (n-C16:0), EC 2.7.8.8
   L-Serine + CDP-1,2-dihexadecanoylglycerol → CMP + 2 H+ + phosphatidylserine dihexadecanoyl  (cytosol_0)
   Genes: fig|6666666.1104740.peg.1845

304. Phosphatidylserine decarboxylase (n-C16:0), EC 4.1.1.65
   2 H+ + phosphatidylserine dihexadecanoyl ⇌ CO2 + phosphatidylethanolamine dihexadecanoyl  (cytosol_0)
   Genes: fig|6666666.1104740.peg.1846

305. isopentadecanoyl-lipoteichoic acid synthesis (n=24), unlinked, D-alanine substituted
   24 ATP + 24 D-Alanine + Isopentadecanoyllipoteichoic acid (n=24), linked, unsubstituted → 24 PPi + 24 AMP + 48 H+ + Isopentadecanoyllipoteichoic acid (n=24), linked, D-alanine substituted  (cytosol_0)
   Genes: fig|6666666.1104740.peg.1780

306. 14-methyl-trans-pentadec-2-enoyl-ACP:NAD+ oxidoreductase (A-specific), EC 1.3.1.0
   NADH + H+ + 14-methyl-trans-pentadec-2-enoyl-ACP → NAD + 14-methyl-pentadecanoyl-ACP  (cytosol_0)
   Genes: fig|6666666.1104740.peg.1453

307. Undecaprenyl-diphospho-N-acetylmuramoyl-(N-acetylglucosamine)-, EC 6.3.1.2
   ATP + NH3 + Undecaprenyl-diphospho-N-acetylmuramoyl-(N-acetylglucosamine)-L-alanyl-D-glutamyl-L-lysyl-D-alanyl-D-alanine → ADP + Phosphate + H+ + Undecaprenyl-diphospho-N-acetylmuramoyl-(N-acetylglucosamine)-L-alanyl-D-glutaminyl-L-lysyl-D-alanyl-D-alanine  (cytosol_0)
   Genes: fig|6666666.1104740.peg.2209